# Cardiolipin Biosynthesis CL(10:0/13:0/i-19:0/i-20:0) (SMP0177392, PW179084)

Organism: Homo sapiens
Category: Metabolic

## Summary
Cardiolipin (CL) is an important component of the inner mitochondrial membrane where it constitutes about 20% of the total lipid composition. It is essential for the optimal function of numerous enzymes that are involved in mitochondrial energy metabolism (Wikipedia). Cardiolipin biosynthesis occurs mainly in the mitochondria, but there also exists an alternative synthesis route for CDP-diacylglycerol that takes place in the endoplasmic reticulum. This second route may supplement this pathway. All membrane-localized enzymes are coloured dark green in the image. First, dihydroxyacetone phosphate (or glycerone phosphate) from glycolysis is used by the cytosolic enzyme glycerol-3-phosphate dehydrogenase [NAD(+)] to synthesize sn-glycerol 3-phosphate. Second, the mitochondrial outer membrane enzyme glycerol-3-phosphate acyltransferase esterifies an acyl-group to the sn-1 position of sn-glycerol 3-phosphate to form 1-acyl-sn-glycerol 3-phosphate (lysophosphatidic acid or LPA). Third, the enzyme 1-acyl-sn-glycerol-3-phosphate acyltransferase converts LPA into phosphatidic acid (PA or 1,2-diacyl-sn-glycerol 3-phosphate) by esterifying an acyl-group to the sn-2 position of the glycerol backbone. PA is then transferred to the inner mitochondrial membrane to continue cardiolipin synthesis. Fourth, magnesium-dependent phosphatidate cytidylyltransferase catalyzes the conversion of PA into CDP-diacylglycerol. Fifth, CDP-diacylglycerol--glycerol-3-phosphate 3-phosphatidyltransferase synthesizes phosphatidylglycerophosphate (PGP). Sixth, phosphatidylglycerophosphatase and protein-tyrosine phosphatase dephosphorylates PGP to form phosphatidylglycerol (PG). Last, cardiolipin synthase catalyzes the synthesis of cardiolipin by transferring a phosphatidyl group from a second CDP-diacylglycerol to PG. It requires a divalent metal cation cofactor.

## Reactions among these elements
1. Dihydroxyacetone phosphate + NADH => Glycerol 3-phosphate + NAD; enzyme: Glycerol-3-phosphate dehydrogenase [NAD(+)], cytoplasmic (GPD1)
2. Decanoyl-CoA + Glycerol 3-phosphate => Coenzyme A + LysoPA(10:0/0:0); enzyme: Glycerol-3-phosphate acyltransferase (GPAM), glycerol-3-phosphate acyltransferase
3. LysoPA(10:0/0:0) + Tridecanoyl-CoA => Coenzyme A + PA(10:0/13:0); enzyme: 1-Acyl-sn-glycerol-3-phosphate acyltransferase epsilon

## Proteins
Glycerol-3-phosphate dehydrogenase [NAD(+)], cytoplasmic (GPD1, P21695); 1-Acyl-sn-glycerol-3-phosphate acyltransferase epsilon (AGPAT5, Q9NUQ2); Phosphatidate cytidylyltransferase 2 (CDS2, O95674); CDP-diacylglycerol--glycerol-3-phosphate 3-phosphatidyltransferase, mitochondrial (PGS1, Q32NB8); Phosphatidylglycerophosphatase and protein-tyrosine phosphatase 1 (PTPMT1, Q8WUK0); Cardiolipin synthase (CRLS1, Q9UJA2); Glycerol-3-phosphate acyltransferase

## Genes in the diagram
GPAM

## Metabolites
CDP-DG(i-19:0/i-20:0); Coenzyme A; Cytidine monophosphate; Cytidine triphosphate; Decanoyl-CoA; Dihydroxyacetone phosphate; Glycerol 3-phosphate; Hydrogen Ion; LysoPA(10:0/0:0); NAD; NADH; PA(10:0/13:0); PG(16:0/16:0); Phosphate; Pyrophosphate; Tridecanoyl-CoA; Water

## References
PMID 16678169, PMID 21173190, PMID 22409430, PMID 18238778, PMID 16460752, PMID 24549054, PMID 7772607, PMID 14702039, PMID 17974005